Penicillin and cephalosporin biosynthesis in Terriglobus saanensis (strain ATCC BAA-1853 / DSM 23119 / SP1PR4)
Subsystem of Path2Models BMID000000140643, a genome-scale metabolic model of Terriglobus saanensis (strain ATCC BAA-1853 / DSM 23119 / SP1PR4). It holds 2 reactions and 3 genes.
The model assigns no subsystems; reactions are grouped by the KEGG pathway of their KEGG reaction, so a group may be only a fragment of its pathway. Arrows are two-way because the pipeline did not curate directions.

1. Penicillin amidohydrolase, EC 3.5.1.11
   H2O + penicillin <-> 6-aminopenicillanic acid zwitterion + fatty acid anion  (intracellular)
   Genes: AciPR4_2981
   KEGG R02170

2. Penicillin hydrolase, EC 3.5.2.6
   H2O + penicillin <-> penicilloic acid  (intracellular)
   Genes: AciPR4_1346 or AciPR4_2458
   KEGG R06363

Genes: AciPR4_2981, AciPR4_1346, AciPR4_2458